# De Novo Triacylglycerol Biosynthesis TG(20:0/22:1(13Z)/22:4(7Z,10Z,13Z,16Z)) (SMP0091575, PW092596)

Organism: Rattus norvegicus
Category: Metabolic
Propagated by homology from PW020047

## Description
A triglyceride (TG, triacylglycerol, TAG, or triacylglyceride) is an ester derived from glycerol and three fatty acids. Triglycerides are the main constituents of body fat in humans and other animals, as well as vegetable fat. They are also present in the blood to enable the bidirectional transference of adipose fat and blood glucose from the liver, and are a major component of human skin oils (Wikipedia). De novo biosynthesis of triglycerides is also known as the phosphatidic acid pathway, and it is mainly associated with the liver and adipose tissue. All membrane-localized enzymes are coloured dark green in the image. First, dihydroxyacetone phosphate (or glycerone phosphate) from glycolysis is used by the cytosolic enzyme glycerol-3-phosphate dehydrogenase [NAD(+)] to synthesize sn-glycerol 3-phosphate. Second, the mitochondrial outer membrane enzyme glycerol-3-phosphate acyltransferase esterifies an acyl-group to the sn-1 position of sn-glycerol 3-phosphate to form 1-acyl-sn-glycerol 3-phosphate (lysophosphatidic acid or LPA). The next three steps are localized to the endoplasmic reticulum membrane. The enzyme 1-acyl-sn-glycerol-3-phosphate acyltransferase converts LPA into phosphatidic acid (1,2-diacyl-sn-glycerol 3-phosphate) by esterifying an acyl-group to the sn-2 position of the glycerol backbone. Next, magnesium-dependent phosphatidate phosphatase catalyzes the conversion of phosphatidic acid into diacylglycerol. Last, the enzyme diacylglycerol O-acyltransferase synthesizes triacylglycerol from diacylglycerol and a fatty acyl-CoA.

## Steps
1. NADH + Dihydroxyacetone phosphate + Hydrogen Ion => NAD + Glycerol 3-phosphate; enzyme: Glycerol-3-phosphate dehydrogenase [NAD(+)], cytoplasmic (Gpd1l)
2. Eicosanoyl-CoA + Glycerol 3-phosphate => Coenzyme A + LPA(20:0/0:0); enzyme: Glycerol-3-phosphate acyltransferase 2, mitochondrial (Gpat2)
3. Transport: LPA(20:0/0:0) [Mitochondrial Outer Membrane] => LPA(20:0/0:0) [Endoplasmic Reticulum Membrane]
4. LPA(20:0/0:0) + Erucoyl-CoA => Coenzyme A + PA(20:0/22:1(13Z)); enzyme: 1-acylglycerol-3-phosphate O-acyltransferase 1
5. Water + PA(20:0/22:1(13Z)) => DG(20:0/22:1(13Z)/0:0) + Phosphate; enzyme: Lipin 2
6. DG(20:0/22:1(13Z)/0:0) + Adrenoyl-CoA => Coenzyme A + TG(20:0/22:1(13Z)/22:4(7Z,10Z,13Z,16Z)); enzyme: Diacylglycerol O-acyltransferase (Dgat1)

## Linked pathways
Glycolysis via Dihydroxyacetone phosphate

## Proteins
Glycerol-3-phosphate dehydrogenase [NAD(+)] (Gpd1l, D3ZAP9); Glycerol-3-phosphate acyltransferase 2, mitochondrial (Gpat2, D3ZI76); 1-acylglycerol-3-phosphate O-acyltransferase 1; Lipin 2; Diacylglycerol O-acyltransferase 1 (Dgat1, Q9ERM3)

## Metabolites
Adrenoyl-CoA; Coenzyme A; DG(20:0/22:1(13Z)/0:0); Dihydroxyacetone phosphate; Eicosanoyl-CoA; Erucoyl-CoA; Glycerol 3-phosphate; Hydrogen Ion; LPA(20:0/0:0); NAD; NADH; PA(20:0/22:1(13Z)); Phosphate; TG(20:0/22:1(13Z)/22:4(7Z,10Z,13Z,16Z)); Water